EMBL GEMs Lactobacillus animalis KCTC 3501 DSM 20602: Inorganic Ion Transport and Metabolism
Organism: Lactobacillus animalis KCTC 3501 DSM 20602
11 reactions and 7 genes.
The model file names no subsystems; reactions are grouped by the subsystem or pathway that their identifiers have in BiGG, VMH, KEGG or MetaCyc, so a group may be only a fragment of its pathway.

reaction | equation | compartment | EC | gene rule | PMID
Cadmium (+2) transport in via permease (no H+) | Cadmium [periplasm] → Cadmium [cytosol] | several | - | - | -
Chloride transport out via proton antiport (2:1) (periplasm) | H+ [cytosol] + 2 Chloride [periplasm] → 2 Chloride [cytosol] + H+ [periplasm] | several | - | WP_033193024.1 or WP_056938500.1 | -
Hydrogen sulfide oxidation | Hydrogen sulfide + 2 O2 → 2 H+ + Sulfate | cytosol | - | - | -
Potassium transport in via proton symport (periplasm) | H+ [periplasm] + Potassium [periplasm] → H+ [cytosol] + Potassium [cytosol] | several | - | WP_056938473.1 | -
Magnesium (Mg+2) ABC transporter (ubtake, periplasm) | ATP [cytosol] + H2O [cytosol] + Magnesium [periplasm] → ADP [cytosol] + H+ [cytosol] + Magnesium [cytosol] + Phosphate [cytosol] | several | 3.6.3.2 | WP_010688494.1 | -
Ammonia reversible transport (periplasm) | Ammonium [periplasm] ⇌ Ammonium [cytosol] | several | - | none (spontaneous) | -
Nitrite transport in via proton symport, reversible (periplasm) | H+ [periplasm] + Nitrite [periplasm] ⇌ H+ [cytosol] + Nitrite [cytosol] | several | - | WP_010689916.1 | -
Copper (Cu+2) ABC transporter (periplasm) | ATP [cytosol] + Cu2+ [cytosol] + H2O [cytosol] → ADP [cytosol] + H+ [cytosol] + Phosphate [cytosol] + Cu2+ [periplasm] | several | 3.6.3.4 | WP_010688285.1 | -
Copper transport in via permease (no H+) | Cu2+ [periplasm] → Cu2+ [cytosol] | several | - | - | -
Zinc (Zn+2) ABC transporter, efflux (periplasm) | ATP [cytosol] + H2O [cytosol] + Zinc [cytosol] → ADP [cytosol] + H+ [cytosol] + Phosphate [cytosol] + Zinc [periplasm] | several | 3.6.3.5 | WP_010689936.1 | -
Zinc (Zn+2) transport via ABC system (periplasm) | ATP [cytosol] + H2O [cytosol] + Zinc [periplasm] → ADP [cytosol] + H+ [cytosol] + Phosphate [cytosol] + Zinc [cytosol] | several | 3.6.3.5 | - | -